AGORA2 Escherichia coli 90 0039: Urea cycle
Organism: Escherichia coli 90 0039
9 reactions and 19 genes.

1. N-acetylglutamate synthase (ACGS), EC 2.3.1.1
   Acetyl-CoA + L-glutamate -> N-acetyl-L-glutamate(2-) + Coenzyme A + proton  (cytosol)
   Genes: 1005401.3.3474_1.peg
   MetaNetX MNXR30582

2. Acetylornithine deacetylase, reversible (ACODAr), EC 3.5.1.14, 3.5.1.16
   N(2)-acetyl-L-ornithine + Water <-> Acetate + Ornithine  (cytosol)
   Genes: 1005401.3.1713.peg or 1005401.3.2174_10.peg or 1005401.3.3308.peg or 1005401.3.4028.peg
   MetaNetX MNXR30607

3. Glycine Amidinotransferase, Cytosolic (GLYAMDTRc), EC 2.1.4.1
   L-arginine + Glycine <-> guanidinoacetic acid + Ornithine  (cytosol)
   Genes: BC82_RS20840 or BC82_RS03295 or BC82_RS10740 or BC82_RS01065
   MetaNetX MNXR100312

4. ornithine carbamoyltransferase (OCBT), EC 2.1.3.3
   Carbamoyl phosphate + Ornithine <-> L-citrulline + proton + hydrogenphosphate  (cytosol)
   Genes: 1005401.3.5061_21.peg
   MetaNetX MNXR51003

5. Ornithine Decarboxylase (ORNDC), EC 4.1.1.17
   proton + Ornithine -> Carbon dioxide + Putrescine  (cytosol)
   Genes: (WP_001292415.1 or BC82_RS08235 or BC82_RS21740 or WP_000839815.1) or (WP_001120698.1 or BC82_RS08915)
   Rhea 22967; KEGG R00670; MetaNetX MNXR102209

6. Spermidine Synthase (SPMS), EC 2.5.1.16
   S-Adenosylmethioninamine + Putrescine -> 5-Methylthioadenosine + proton + Spermidine  (cytosol)
   Genes: BC82_RS25020
   KEGG R01920; MetaNetX MNXR95860

7. N-acetyl-g-glutamyl-phosphate reductase (AGPR), EC 1.2.1.38
   2-acetamido-5-oxopentanoate + Nicotinamide adenine dinucleotide phosphate + hydrogenphosphate <-> N-acetyl-L-gamma-glutamyl phosphate(3-) + proton + Nicotinamide adenine dinucleotide phosphate - reduced  (cytosol)
   Genes: 1005401.3.4738.peg
   MetaNetX MNXR571

8. L-Glutamate 5-Semialdehyde Dehydratase (Spontaneous) (G5SADs)
   L-Glutamate 5-semialdehyde -> 1-Pyrroline-5-carboxylate + Water + proton  (cytosol)
   Rhea 28237; KEGG R03314; MetaNetX MNXR99897

9. L-Glutamine:Pyruvate Aminotransferase (r0156), EC 2.6.1.15
   L-glutamine + Pyruvate -> 2-oxoglutaramate + L-alanine  (cytosol)
   Genes: WP_000069223.1
   KEGG R00576; MetaNetX MNXR105309

Genes: 1005401.3.3474_1.peg, 1005401.3.1713.peg, 1005401.3.2174_10.peg, 1005401.3.3308.peg, 1005401.3.4028.peg, 1005401.3.4738.peg, BC82_RS20840, BC82_RS03295, BC82_RS10740, BC82_RS01065, 1005401.3.5061_21.peg, WP_001292415.1, BC82_RS08235, BC82_RS21740, WP_000839815.1, WP_001120698.1, BC82_RS08915, BC82_RS25020, WP_000069223.1